Lysine degradation in Lactobacillus reuteri (strain JCM 1112)
Subsystem of Path2Models BMID000000141335, a genome-scale metabolic model of Lactobacillus reuteri (strain JCM 1112). It holds 2 reactions and 2 genes.
The model assigns no subsystems; reactions are grouped by the KEGG pathway of their KEGG reaction, so a group may be only a fragment of its pathway. Arrows are two-way because the pipeline did not curate directions.

- CoA + acetoacetyl-CoA(4-) <-> 2 acetyl-CoA(4-) in the intracellular. Acetyl-CoA:acetyl-CoA C-acetyltransferase (EC 2.3.1.16, 2.3.1.9), encoded by LAR_0050.
- H(+) + NADH(2-) + acetoacetyl-CoA(4-) <-> (S)-3-hydroxybutanoyl-CoA(4-) + NAD(+) in the intracellular. (S)-3-Hydroxybutanoyl-CoA:NAD+ oxidoreductase (EC 1.1.1.157, 1.1.1.211, 1.1.1.35), encoded by LAR_0097.

Genes: LAR_0050, LAR_0097